Phosphonate and phosphinate metabolism in Bifidobacterium bifidum (strain PRL2010)
Subsystem of Path2Models BMID000000141047, a genome-scale metabolic model of Bifidobacterium bifidum (strain PRL2010). It holds 1 reaction and 1 gene.
The model assigns no subsystems; reactions are grouped by the KEGG pathway of their KEGG reaction, so a group may be only a fragment of its pathway. Arrows are two-way because the pipeline did not curate directions.

reaction | equation | compartment | EC | gene rule | PMID
acetyl-CoA:demethylphosphinothricin N-acetyltransferase | H(+) + CoA + N-acetyl demethylphosphinothricin <=> acetyl-CoA(4-) + demethyl-phosphinothricin | intracellular | 2.3.1.- | BBPR_0706 | -